One subsystem of Salmonella_KBase_DEMETER (hzauzqy/Exogenous-Nutrients), a genome-scale metabolic model of an organism or community that the file does not name: 7 reactions and 5 genes.

reaction | equation | compartment | EC | gene rule | PMID
L-ascorbate 6-phosphate lactonase | L-ascorbate-6-phosphate + H2O => 3-keto-L-gulonate-6-phosphate + H+ | cytosol | 3.1.1, 3.1.1.- | Salmonella_bongori_N268_08.fna_assembly.RAST.CDS.4429 | -
2,5-diketo-D-gluconate reductase (NADPH) | 2,5-diketo-D-gluconate + H+ + NADPH <=> 5-Dehydro-D-gluconate + NADP+ | cytosol | - | Salmonella_bongori_N268_08.fna_assembly.RAST.CDS.3766 | -
galactarate dehydratase | D-Galactarate => 5-Dehydro-4-deoxy-D-glucarate + H2O | cytosol | 4.2.1.42 | Salmonella_bongori_N268_08.fna_assembly.RAST.CDS.3373 | -
5-dehydro-4-deoxyglucarate aldolase | 5-Dehydro-4-deoxy-D-glucarate => 2-Hydroxy-3-oxopropanoate + Pyruvate | cytosol | 4.1.2.20 | Salmonella_bongori_N268_08.fna_assembly.RAST.CDS.3371 | -
2-dehydro-3-deoxyglucarate aldolase (EC 4.1.2.20) | 2-Hydroxy-3-oxopropanoate + Pyruvate <=> 2-Dehydro-3-deoxy-D-glucarate | cytosol | - | Salmonella_bongori_N268_08.fna_assembly.RAST.CDS.3371 | -
glucarate dehydratase | D-glucarate(2-) => 5-Dehydro-4-deoxy-D-glucarate + H2O | cytosol | 4.2.1.40 | Salmonella_bongori_N268_08.fna_assembly.RAST.CDS.3024 | -
D-glucarate hydro-lyase | D-glucarate(2-) => 2-Dehydro-3-deoxy-D-glucarate + H2O | cytosol | - | Salmonella_bongori_N268_08.fna_assembly.RAST.CDS.3024 | -

Subsystem: Ascorbate and aldarate metabolism